One subsystem of universe_grampos (cdanielmachado/carveme), a genome-scale metabolic model of an organism or community that the file does not name: 31 reactions.
The model file names no subsystems; reactions are grouped by the subsystem or pathway that their identifiers have in BiGG, VMH, KEGG or MetaCyc, so a group may be only a fragment of its pathway.

1. GDP mannose 6 dehydrogenase
   GDP-D-mannose + H2O + 2 NAD+ → GDP D mannuronate + 3 H+ + 2 NADH  (cytosol)

2. Prealginate biosynthesis from KT2440
   5 GDP D mannuronate [cytosol] + H2O [cytosol] → 5 GDP [cytosol] + 5 H+ [periplasm] + Prealginate KT2440 beta 1 4 linked copolymers of beta D mannuronic acid 5 units [periplasm]

3. O Acetylation of Alginate  2 units   acetyl coa dependent
   Acetyl-CoA [cytosol] + Prealginate KT2440 beta 1 4 linked copolymers of beta D mannuronic acid 5 units [periplasm] → CoA [cytosol] + Polymer 5 units of D mannuronate 1units acetylated [periplasm]

4. Alginate C5 mannuronate epimerase
   Polymer 5 units of D mannuronate 1units acetylated ⇌ Alginate 1 units of acetylated D mannuronate and 4 units ofL guluronate  (periplasm)

5. Alginate secretion  AlgE dependent
   Alginate 1 units of acetylated D mannuronate and 4 units ofL guluronate [periplasm] → Alginate 1 units of acetylated D mannuronate and 4 units ofL guluronate [extracellular space]

6. O Acetylation of Alginate  2 units   acetyl coa dependent
   2 Acetyl-CoA [cytosol] + Prealginate KT2440 beta 1 4 linked copolymers of beta D mannuronic acid 5 units [periplasm] → 2 CoA [cytosol] + Polymer 5 units of D mannuronate 2 units acetylated [periplasm]

7. Alginate C5 mannuronate epimerase
   Polymer 5 units of D mannuronate 2 units acetylated ⇌ Alginate 2 units of acetylated D mannuronate and 3 units ofL guluronate  (periplasm)

8. Alginate secretion  AlgE dependent
   Alginate 2 units of acetylated D mannuronate and 3 units ofL guluronate [periplasm] → Alginate 2 units of acetylated D mannuronate and 3 units ofL guluronate [extracellular space]

9. O Acetylation of Alginate  3 units   acetyl coa dependent
   3 Acetyl-CoA [cytosol] + Prealginate KT2440 beta 1 4 linked copolymers of beta D mannuronic acid 5 units [periplasm] → 3 CoA [cytosol] + Polymer 5 units of D mannuronate 3 units acetylated [periplasm]

10. Alginate C5 mannuronate epimerase
   Polymer 5 units of D mannuronate 3 units acetylated ⇌ Alginate 3 units of acetylated D mannuronate and 2 units ofL guluronate  (periplasm)

11. Alginate secretion  AlgE dependent
   Alginate 3 units of acetylated D mannuronate and 2 units ofL guluronate [periplasm] → Alginate 3 units of acetylated D mannuronate and 2 units ofL guluronate [extracellular space]

12. O Acetylation of Alginate  4 units   acetyl coa dependent
   4 Acetyl-CoA [cytosol] + Prealginate KT2440 beta 1 4 linked copolymers of beta D mannuronic acid 5 units [periplasm] → 4 CoA [cytosol] + Polymer 5 units of D mannuronate 4 units acetylated [periplasm]

13. Alginate C5 mannuronate epimerase
   Polymer 5 units of D mannuronate 4 units acetylated ⇌ Alginate 4 units of acetylated D mannuronate and one unit ofL guluronate  (periplasm)

14. Alginate secretion  AlgE dependent
   Alginate 4 units of acetylated D mannuronate and one unit ofL guluronate [periplasm] → Alginate 4 units of acetylated D mannuronate and one unit ofL guluronate [extracellular space]

15. O Acetylation of Alginate  5 units   acetyl coa dependent
   5 Acetyl-CoA [cytosol] + Prealginate KT2440 beta 1 4 linked copolymers of beta D mannuronic acid 5 units [periplasm] → Alginate 5 units of D mannuronate completelly acetylated [periplasm] + 5 CoA [cytosol]

16. Alginate secretion  AlgE dependent
   Alginate 5 units of D mannuronate completelly acetylated [periplasm] → Alginate 5 units of D mannuronate completelly acetylated [extracellular space]

17. Alginate C5 mannuronate epimerase
   Prealginate KT2440 beta 1 4 linked copolymers of beta D mannuronic acid 5 units ⇌ Beta 1 4 glycosidic 4 beta D mannuronic 1L guluronic acid  (periplasm)

18. Alginate secretion  AlgE dependent
   Beta 1 4 glycosidic 4 beta D mannuronic 1L guluronic acid [periplasm] → Beta 1 4 glycosidic 4 beta D mannuronic 1L guluronic acid [extracellular space]

19. Alginate C5 mannuronate epimerase
   Prealginate KT2440 beta 1 4 linked copolymers of beta D mannuronic acid 5 units ⇌ Beta 1 4 glycosidic 3 beta D mannuronic 2L guluronic acid  (periplasm)

20. Alginate secretion  AlgE dependent
   Beta 1 4 glycosidic 3 beta D mannuronic 2L guluronic acid [periplasm] → Beta 1 4 glycosidic 3 beta D mannuronic 2L guluronic acid [extracellular space]

21. Alginate C5 mannuronate epimerase
   Prealginate KT2440 beta 1 4 linked copolymers of beta D mannuronic acid 5 units ⇌ Beta 1 4 glycosidic 2 beta D mannuronic 3L guluronic acid  (periplasm)

22. Alginate secretion  AlgE dependent
   Beta 1 4 glycosidic 2 beta D mannuronic 3L guluronic acid [periplasm] → Beta 1 4 glycosidic 2 beta D mannuronic 3L guluronic acid [extracellular space]

23. Alginate C5 mannuronate epimerase
   Prealginate KT2440 beta 1 4 linked copolymers of beta D mannuronic acid 5 units ⇌ Beta 1 4 glycosidic 1 beta D mannuronic 4L guluronic acid  (periplasm)

24. Alginate secretion  AlgE dependent
   Beta 1 4 glycosidic 1 beta D mannuronic 4L guluronic acid [periplasm] → Beta 1 4 glycosidic 1 beta D mannuronic 4L guluronic acid [extracellular space]

25. Alginate C5 mannuronate epimerase
   Prealginate KT2440 beta 1 4 linked copolymers of beta D mannuronic acid 5 units ⇌ Prealginate KT2440 beta 1 4 linked copolymers of bL guluronic acid 5 units  (periplasm)

26. Alginate secretion  AlgE dependent
   Prealginate KT2440 beta 1 4 linked copolymers of bL guluronic acid 5 units [periplasm] → Prealginate KT2440 beta 1 4 linked copolymers of bL guluronic acid 5 units [extracellular space]

27. Alginate lyase
   4 H2O + Prealginate KT2440 beta 1 4 linked copolymers of beta D mannuronic acid 5 units → 5 D Mannuronate  (periplasm)

28. Alginate secretion  AlgE dependent
   D Mannuronate [periplasm] → D Mannuronate [extracellular space]

29. Alginate lyase
   H2O + Prealginate KT2440 beta 1 4 linked copolymers of beta D mannuronic acid 5 units → Dimmer of D mannuronate + Trimmer of D mannuronate  (periplasm)

30. Alginate secretion  AlgE dependent
   Dimmer of D mannuronate [periplasm] → Dimmer of D mannuronate [extracellular space]

31. Alginate secretion  AlgE dependent
   Trimmer of D mannuronate [periplasm] → Trimmer of D mannuronate [extracellular space]

Subsystem: Alginate biosynthesis